A KEGG organism pathway
Organism: Anaeromyxobacter oryzae (Prokaryotes > Bacteria > Myxococcota > Anaeromyxobacter)
Derived from the reference map by orthology, which does not show that the pathway is active here.

Reaction sequence 1:
1) Malonyl-[acyl-carrier protein] => Malonyl-[acp] methyl ester. S-Adenosyl-L-methionine + Malonyl-[acyl-carrier protein] <=> S-Adenosyl-L-homocysteine + Malonyl-[acp] methyl ester (R09543, EC 2.1.1.197). Catalysed by malonyl-CoA O-methyltransferase: bioC (AMOR_16390).
2) Malonyl-[acp] methyl ester => 3-Ketoglutaryl-[acp] methyl ester. Malonyl-[acp] methyl ester + Malonyl-[acyl-carrier protein] <=> 3-Ketoglutaryl-[acp] methyl ester + CO2 + Acyl-carrier protein (R10115, EC 2.3.1.179). Catalysed by 3-oxoacyl-[acyl-carrier-protein] synthase II: fabF-2 (AMOR_48700).
3) 3-Ketoglutaryl-[acp] methyl ester => 3-Hydroxyglutaryl-[acp] methyl ester. 3-Ketoglutaryl-[acp] methyl ester + NADPH + H+ <=> 3-Hydroxyglutaryl-[acp] methyl ester + NADP+ (R10116, EC 1.1.1.100). Catalysed by 3-oxoacyl-[acyl-carrier protein] reductase: AMOR_02330, AMOR_21510, speA_1 (AMOR_23920), AMOR_41260, AMOR_48510, fabG_2 (AMOR_48680), AMOR_51080.
4) 3-Hydroxyglutaryl-[acp] methyl ester => Enoylglutaryl-[acp] methyl ester. 3-Hydroxyglutaryl-[acp] methyl ester <=> Enoylglutaryl-[acp] methyl ester + H2O (R10117, EC 4.2.1.59). Catalysed by 3-hydroxyacyl-[acyl-carrier-protein] dehydratase: fabZ (AMOR_10450).
5) Enoylglutaryl-[acp] methyl ester => Glutaryl-[acp] methyl ester. Enoylglutaryl-[acp] methyl ester + NADPH + H+ <=> Glutaryl-[acp] methyl ester + NADP+ (R10118, EC 1.3.1.10). Catalysed by enoyl-[acyl-carrier protein] reductase I: AMOR_11920.
6) Glutaryl-[acp] methyl ester => 3-Ketopimeloyl-[acp] methyl ester. Glutaryl-[acp] methyl ester + Malonyl-[acyl-carrier protein] <=> 3-Ketopimeloyl-[acp] methyl ester + CO2 + Acyl-carrier protein (R10119, EC 2.3.1.179). Catalysed by 3-oxoacyl-[acyl-carrier-protein] synthase II: fabF-2.
7) 3-Ketopimeloyl-[acp] methyl ester => 3-Hydroxypimeloyl-[acp] methyl ester. 3-Ketopimeloyl-[acp] methyl ester + NADPH + H+ <=> 3-Hydroxypimeloyl-[acp] methyl ester + NADP+ (R10120, EC 1.1.1.100). Catalysed by 3-oxoacyl-[acyl-carrier protein] reductase: AMOR_02330, AMOR_21510, speA_1, AMOR_41260, AMOR_48510, fabG_2, AMOR_51080.
8) 3-Hydroxypimeloyl-[acp] methyl ester => Enoylpimeloyl-[acp] methyl ester. 3-Hydroxypimeloyl-[acp] methyl ester <=> Enoylpimeloyl-[acp] methyl ester + H2O (R10121, EC 4.2.1.59). Catalysed by 3-hydroxyacyl-[acyl-carrier-protein] dehydratase: fabZ.
9) Enoylpimeloyl-[acp] methyl ester => Pimeloyl-[acyl-carrier protein] methyl ester. Enoylpimeloyl-[acp] methyl ester + NADPH + H+ <=> Pimeloyl-[acyl-carrier protein] methyl ester + NADP+ (R10122, EC 1.3.1.10). Catalysed by enoyl-[acyl-carrier protein] reductase I: AMOR_11920.
10) Pimeloyl-[acyl-carrier protein] methyl ester => Pimeloyl-[acyl-carrier protein]. Pimeloyl-[acyl-carrier protein] methyl ester + H2O <=> Pimeloyl-[acyl-carrier protein] + Methanol (R09725, EC 3.1.1.85). Catalysed by pimeloyl-[acyl-carrier protein] methyl ester esterase: bioH (AMOR_16380).

Reaction sequence 2:
1) L-Aspartate => Iminoaspartate. L-Aspartate + Oxygen <=> Iminoaspartate + Hydrogen peroxide (R00481, EC 1.4.3.16). Catalysed by L-aspartate oxidase: nadB (AMOR_14370).
2) Iminoaspartate => Quinolinate. Quinolinate + 2 H2O + Orthophosphate <=> Iminoaspartate + Glycerone phosphate (R04292, EC 2.5.1.72). Catalysed by quinolinate synthase: nadA (AMOR_39000).
3) Quinolinate => Nicotinate D-ribonucleotide. Nicotinate D-ribonucleotide + Diphosphate + CO2 <=> Quinolinate + 5-Phospho-alpha-D-ribose 1-diphosphate (R03348, EC 2.4.2.19). Catalysed by nicotinate-nucleotide pyrophosphorylase (carboxylating): AMOR_06180.
4) Nicotinate D-ribonucleotide => Deamino-NAD+. ATP + Nicotinate D-ribonucleotide <=> Diphosphate + Deamino-NAD+ (R03005, EC 2.7.7.18). Catalysed by nicotinate-nucleotide adenylyltransferase: nadD (AMOR_06410).
5) Deamino-NAD+ => NAD+. ATP + Deamino-NAD+ + Ammonia <=> AMP + Diphosphate + NAD+ (R00189, EC 6.3.1.5). Catalysed by NAD+ synthase: nadE_2 (AMOR_36260). Alternatively: ATP + Deamino-NAD+ + L-Glutamine + H2O <=> AMP + Diphosphate + NAD+ + L-Glutamate (R00257, EC 6.3.5.1). Catalysed by NAD+ synthase (glutamine-hydrolysing): nadE_1 (AMOR_28670).

Reaction sequence 3:
1) UMP <=> UDP. ATP + UMP <=> ADP + UDP (R00158, EC 2.7.4.22). Catalysed by uridylate kinase: pyrH (AMOR_28610).
2) UDP <=> UTP. ATP + UDP <=> ADP + UTP (R00156, EC 2.7.4.6). Catalysed by nucleoside-diphosphate kinase: ndk (AMOR_54830).
3) UTP => CTP. ATP + UTP + Ammonia <=> ADP + Orthophosphate + CTP (R00571, EC 6.3.4.2). Catalysed by CTP synthase: pyrG (AMOR_22840). Alternatively: ATP + UTP + L-Glutamine + H2O <=> ADP + Orthophosphate + CTP + L-Glutamate (R00573, EC 6.3.4.2). Catalysed by CTP synthase: pyrG.
4) CTP <=> CDP. ATP + CDP <=> ADP + CTP (R00570, EC 2.7.4.6). Catalysed by nucleoside-diphosphate kinase: ndk.

Reaction sequence 4:
1) L-Valine <=> 3-Methyl-2-oxobutanoic acid. L-Valine + 2-Oxoglutarate <=> 3-Methyl-2-oxobutanoic acid + L-Glutamate (R01214, EC 2.6.1.42). Catalysed by branched-chain amino acid aminotransferase: ilvK (AMOR_10910), ilvE (AMOR_38140), AMOR_49990.
2) 3-Methyl-2-oxobutanoic acid => 2-Dehydropantoate. 5,10-Methylenetetrahydrofolate + 3-Methyl-2-oxobutanoic acid + H2O <=> Tetrahydrofolate + 2-Dehydropantoate (R01226, EC 2.1.2.11). Catalysed by 3-methyl-2-oxobutanoate hydroxymethyltransferase: panB (AMOR_15900).
3) 2-Dehydropantoate => (R)-Pantoate. (R)-Pantoate + NADP+ <=> 2-Dehydropantoate + NADPH + H+ (R02472, EC 1.1.1.169). Catalysed by 2-dehydropantoate 2-reductase: AMOR_22260.
4) New starting compound: L-Aspartate => beta-Alanine. L-Aspartate <=> beta-Alanine + CO2 (R00489, EC 4.1.1.11). Catalysed by aspartate 1-decarboxylase: panD (AMOR_29580).
5) (R)-Pantoate + beta-Alanine => Pantothenate. ATP + (R)-Pantoate + beta-Alanine <=> AMP + Diphosphate + Pantothenate (R02473, EC 6.3.2.1). Catalysed by pantoate--beta-alanine ligase: panC (AMOR_15890).

Reaction sequence 5:
1) Pantothenate => D-4'-Phosphopantothenate. ATP + Pantothenate <=> ADP + D-4'-Phosphopantothenate (R03018, EC 2.7.1.33). Catalysed by type III pantothenate kinase: coaX (AMOR_06160).
2) D-4'-Phosphopantothenate => (R)-4'-Phosphopantothenoyl-L-cysteine. CTP + D-4'-Phosphopantothenate + L-Cysteine <=> CMP + Diphosphate + (R)-4'-Phosphopantothenoyl-L-cysteine (R04231, EC 6.3.2.5). Catalysed by phosphopantothenoylcysteine decarboxylase / phosphopantothenate---cysteine ligase: dfp (AMOR_05990).
3) (R)-4'-Phosphopantothenoyl-L-cysteine => Pantetheine 4'-phosphate. (R)-4'-Phosphopantothenoyl-L-cysteine <=> Pantetheine 4'-phosphate + CO2 (R03269, EC 4.1.1.36). Catalysed by phosphopantothenoylcysteine decarboxylase / phosphopantothenate---cysteine ligase: dfp.
4) Pantetheine 4'-phosphate => Dephospho-CoA. ATP + Pantetheine 4'-phosphate <=> Diphosphate + Dephospho-CoA (R03035, EC 2.7.7.3). Catalysed by pantetheine-phosphate adenylyltransferase: coaD (AMOR_56020).
5) Dephospho-CoA => CoA. ATP + Dephospho-CoA <=> ADP + CoA (R00130, EC 2.7.1.24). Catalysed by dephospho-CoA kinase: coaE (AMOR_49440).

Reaction sequence 6:
1) Pimeloyl-[acyl-carrier protein] => 8-Amino-7-oxononanoate. Pimeloyl-[acyl-carrier protein] + L-Alanine <=> 8-Amino-7-oxononanoate + Acyl-carrier protein + CO2 (R10124, EC 2.3.1.47). Catalysed by 8-amino-7-oxononanoate synthase: bioF (AMOR_11580).
2) New starting compound: Pimeloyl-CoA => 8-Amino-7-oxononanoate. Pimeloyl-CoA + L-Alanine <=> 8-Amino-7-oxononanoate + CoA + CO2 (R03210, EC 2.3.1.47). Catalysed by 8-amino-7-oxononanoate synthase: bioF.
3) 8-Amino-7-oxononanoate => 7,8-Diaminononanoate. S-Adenosyl-L-methionine + 8-Amino-7-oxononanoate <=> S-Adenosyl-4-methylthio-2-oxobutanoate + 7,8-Diaminononanoate (R03231, EC 2.6.1.62). Catalysed by adenosylmethionine---8-amino-7-oxononanoate aminotransferase: bioA (AMOR_25870).
4) 7,8-Diaminononanoate => Dethiobiotin. ATP + 7,8-Diaminononanoate + CO2 <=> ADP + Orthophosphate + Dethiobiotin (R03182, EC 6.3.3.3). Catalysed by dethiobiotin synthetase: bioD (AMOR_25880).
5) Dethiobiotin => Biotin. Dethiobiotin + Sulfur donor + 2 S-Adenosyl-L-methionine + 2 e- + 2 H+ <=> Biotin + 2 L-Methionine + 2 5'-Deoxyadenosine (R01078, EC 2.8.1.6). Catalysed by biotin synthase: bioB (AMOR_11590).

Reaction sequence 7:
1) GTP => (8S)-3',8-Cyclo-7,8-dihydroguanosine 5'-triphosphate. GTP + S-Adenosyl-L-methionine + Reduced acceptor <=> (8S)-3',8-Cyclo-7,8-dihydroguanosine 5'-triphosphate + 5'-Deoxyadenosine + L-Methionine + Acceptor (R09394, EC 4.1.99.22). Catalysed by GTP 3',8-cyclase: moaA_1 (AMOR_34900), moaA_2 (AMOR_45590), moaA_3 (AMOR_56800).
2) (8S)-3',8-Cyclo-7,8-dihydroguanosine 5'-triphosphate => Precursor Z. (8S)-3',8-Cyclo-7,8-dihydroguanosine 5'-triphosphate + H2O <=> Precursor Z + Diphosphate (R11372, EC 4.6.1.17). Catalysed by cyclic pyranopterin monophosphate synthase: moaC_1 (AMOR_30660), moaC_2 (AMOR_45520).
3) Precursor Z => Molybdopterin. Precursor Z + 2 Thiocarboxy-[sulfur-carrier protein] <=> Molybdopterin + 2 Sulfur-carrier protein (R09395, EC 2.8.1.12). Catalysed by molybdopterin synthase catalytic subunit: AMOR_45500; MoaE-MoaD fusion protein: moaX (AMOR_09980).
4) Molybdopterin => Adenylated molybdopterin. ATP + Molybdopterin <=> Diphosphate + Adenylated molybdopterin (R09726, EC 2.7.7.75). Catalysed by molybdopterin adenylyltransferase: mobB (AMOR_08360).
5) Adenylated molybdopterin => Molybdoenzyme molybdenum cofactor. Adenylated molybdopterin + Molybdate <=> Molybdoenzyme molybdenum cofactor + AMP + H2O (R09735, EC 2.10.1.1). Catalysed by molybdopterin molybdotransferase: moeA_1 (AMOR_06700), moeA_2 (AMOR_45570).

Reaction sequence 8:
1) IMP => N6-(1,2-Dicarboxyethyl)-AMP. GTP + IMP + L-Aspartate <=> GDP + Orthophosphate + N6-(1,2-Dicarboxyethyl)-AMP (R01135, EC 6.3.4.4). Catalysed by adenylosuccinate synthase: purA (AMOR_51690).
2) N6-(1,2-Dicarboxyethyl)-AMP => AMP. N6-(1,2-Dicarboxyethyl)-AMP <=> Fumarate + AMP (R01083, EC 4.3.2.2). Catalysed by adenylosuccinate lyase: purB (AMOR_10180).
3) AMP => ADP. ATP + AMP <=> 2 ADP (R00127, EC 2.7.4.3). Catalysed by adenylate kinase: adk (AMOR_57470).
4) ADP => ATP. ATP + NDP <=> ADP + Nucleoside triphosphate (R00331, EC 2.7.4.6). Catalysed by nucleoside-diphosphate kinase: ndk.

Reaction sequence 9 (genes listed for only part of it):
1) L-Glutamate => L-Glutamyl-tRNA(Glu). tRNA(Glu) + L-Glutamate + ATP <=> L-Glutamyl-tRNA(Glu) + Diphosphate + AMP (R05578, EC 6.1.1.17). Catalysed by glutamyl-tRNA synthetase: gltX (AMOR_08760), gluQ (AMOR_28800).
2) L-Glutamyl-tRNA(Glu) => (S)-4-Amino-5-oxopentanoate. L-Glutamyl-tRNA(Glu) + NADPH + H+ <=> (S)-4-Amino-5-oxopentanoate + tRNA(Glu) + NADP+ (R04109, EC 1.2.1.70). Catalysed by glutamyl-tRNA reductase: hemA_1 (AMOR_07480).
3) (S)-4-Amino-5-oxopentanoate => 5-Aminolevulinate. 5-Aminolevulinate <=> (S)-4-Amino-5-oxopentanoate (R02272, EC 5.4.3.8). Catalysed by glutamate-1-semialdehyde 2,1-aminomutase: hemL2 (AMOR_24930).
4) 5-Aminolevulinate => Porphobilinogen. 2 5-Aminolevulinate <=> Porphobilinogen + 2 H2O (R00036, EC 4.2.1.24). Catalysed by porphobilinogen synthase: hemB (AMOR_06980).
5) Porphobilinogen => Hydroxymethylbilane. 4 Porphobilinogen + H2O <=> Hydroxymethylbilane + 4 Ammonia (R00084, EC 2.5.1.61). Catalysed by hydroxymethylbilane synthase: hemC (AMOR_07470).
6) Hydroxymethylbilane => Uroporphyrinogen III. Reaction R03165. No gene is listed for this step.
7) Uroporphyrinogen III => Coproporphyrinogen III. Uroporphyrinogen III <=> Coproporphyrinogen III + 4 CO2 (R03197, EC 4.1.1.37). Catalysed by uroporphyrinogen decarboxylase: hemE (AMOR_10390).
8) Coproporphyrinogen III => Protoporphyrinogen IX. Coproporphyrinogen III + Oxygen <=> Protoporphyrinogen IX + 2 CO2 + 2 H2O (R03220, EC 1.3.3.3). Catalysed by coproporphyrinogen III oxidase: hemF (AMOR_58760). Alternatively: Coproporphyrinogen III + 2 S-Adenosyl-L-methionine <=> Protoporphyrinogen IX + 2 CO2 + 2 L-Methionine + 2 5'-Deoxyadenosine (R06895, EC 1.3.98.3). Catalysed by oxygen-independent coproporphyrinogen III oxidase: hemN (AMOR_10380).
9) Protoporphyrinogen IX => Protoporphyrin. Protoporphyrinogen IX + 3 Oxygen <=> Protoporphyrin + 3 Hydrogen peroxide (R03222, EC 1.3.3.4). Catalysed by protoporphyrinogen/coproporphyrinogen III oxidase: AMOR_32300.
10) Protoporphyrin => Heme. Protoporphyrin + Fe2+ <=> Heme + 2 H+ (R00310, EC 4.98.1.1). Catalysed by protoporphyrin/coproporphyrin ferrochelatase: hemH (AMOR_10370).

Reaction sequence 10 (genes listed for only part of it):
1) GTP => 2,5-Diamino-6-(5-phospho-D-ribosylamino)pyrimidin-4(3H)-one. GTP + 4 H2O <=> Formate + 2,5-Diamino-6-(5-phospho-D-ribosylamino)pyrimidin-4(3H)-one + 2 Orthophosphate (R00425, EC 3.5.4.25). Catalysed by GTP cyclohydrolase II: ribA_1 (AMOR_37660), ribA_3 (AMOR_55290); 3,4-dihydroxy 2-butanone 4-phosphate synthase / GTP cyclohydrolase II: ribA_2 (AMOR_48770).
2) 2,5-Diamino-6-(5-phospho-D-ribosylamino)pyrimidin-4(3H)-one => 5-Amino-6-(5'-phosphoribosylamino)uracil. 2,5-Diamino-6-(5-phospho-D-ribosylamino)pyrimidin-4(3H)-one + H2O <=> 5-Amino-6-(5'-phosphoribosylamino)uracil + Ammonia (R03459, EC 3.5.4.26). Catalysed by diaminohydroxyphosphoribosylaminopyrimidine deaminase / 5-amino-6-(5-phosphoribosylamino)uracil reductase: AMOR_48750.
3) 5-Amino-6-(5'-phosphoribosylamino)uracil => 5-Amino-6-(5'-phospho-D-ribitylamino)uracil. 5-Amino-6-(5'-phospho-D-ribitylamino)uracil + NADP+ <=> 5-Amino-6-(5'-phosphoribosylamino)uracil + NADPH + H+ (R03458, EC 1.1.1.193). Catalysed by diaminohydroxyphosphoribosylaminopyrimidine deaminase / 5-amino-6-(5-phosphoribosylamino)uracil reductase: AMOR_48750.
4) 5-Amino-6-(5'-phospho-D-ribitylamino)uracil => 5-Amino-6-(1-D-ribitylamino)uracil. Reaction R07280. No gene is listed for this step.
5) New starting compound: D-Ribulose 5-phosphate => L-3,4-Dihydroxybutan-2-one 4-phosphate. D-Ribulose 5-phosphate <=> L-3,4-Dihydroxybutan-2-one 4-phosphate + Formate (R07281, EC 4.1.99.12). Catalysed by 3,4-dihydroxy 2-butanone 4-phosphate synthase / GTP cyclohydrolase II: ribA_2.
6) 5-Amino-6-(1-D-ribitylamino)uracil + L-3,4-Dihydroxybutan-2-one 4-phosphate => 6,7-Dimethyl-8-(D-ribityl)lumazine. 5-Amino-6-(1-D-ribitylamino)uracil + L-3,4-Dihydroxybutan-2-one 4-phosphate <=> 6,7-Dimethyl-8-(D-ribityl)lumazine + 2 H2O + Orthophosphate (R04457, EC 2.5.1.78). Catalysed by 6,7-dimethyl-8-ribityllumazine synthase: ribH (AMOR_48780).
7) 6,7-Dimethyl-8-(D-ribityl)lumazine => Riboflavin. 2 6,7-Dimethyl-8-(D-ribityl)lumazine <=> Riboflavin + 5-Amino-6-(1-D-ribitylamino)uracil (R00066, EC 2.5.1.9). Catalysed by riboflavin synthase: AMOR_48760.
8) Riboflavin => FMN. ATP + Riboflavin <=> ADP + FMN (R00549, EC 2.7.1.26). Catalysed by riboflavin kinase / FMN adenylyltransferase: ribF (AMOR_32670).
9) FMN => FAD. ATP + FMN <=> Diphosphate + FAD (R00161, EC 2.7.7.2). Catalysed by riboflavin kinase / FMN adenylyltransferase: ribF.

Reaction sequence 11:
1) L-Glutamine => Carbamoyl phosphate. 2 ATP + L-Glutamine + HCO3- + H2O <=> 2 ADP + Orthophosphate + L-Glutamate + Carbamoyl phosphate (R00575, EC 6.3.5.5). Catalysed by carbamoyl-phosphate synthase large subunit: carB (AMOR_55990); carbamoyl-phosphate synthase small subunit: carA (AMOR_54700).
2) Carbamoyl phosphate => N-Carbamoyl-L-aspartate. Carbamoyl phosphate + L-Aspartate <=> Orthophosphate + N-Carbamoyl-L-aspartate (R01397, EC 2.1.3.2). Catalysed by aspartate carbamoyltransferase catalytic subunit: pyrB (AMOR_54680).
3) N-Carbamoyl-L-aspartate => (S)-Dihydroorotate. (S)-Dihydroorotate + H2O <=> N-Carbamoyl-L-aspartate (R01993, EC 3.5.2.3). Catalysed by dihydroorotase: pyrC (AMOR_54690).
4) (S)-Dihydroorotate => Orotate. (S)-Dihydroorotate + Fumarate <=> Orotate + Succinate (R01867, EC 1.3.98.1). Catalysed by dihydroorotate dehydrogenase (fumarate): AMOR_34260. Alternatively: (S)-Dihydroorotate + Quinone <=> Orotate + Hydroquinone (R01868, EC 1.3.5.2). Catalysed by dihydroorotate dehydrogenase: pyrD (AMOR_52020).
5) Orotate + 5-Phospho-alpha-D-ribose 1-diphosphate => Orotidine 5'-phosphate. Orotidine 5'-phosphate + Diphosphate <=> Orotate + 5-Phospho-alpha-D-ribose 1-diphosphate (R01870, EC 2.4.2.10). Catalysed by orotate phosphoribosyltransferase: pyrE (AMOR_14390).
6) Orotidine 5'-phosphate => UMP. Orotidine 5'-phosphate <=> UMP + CO2 (R00965, EC 4.1.1.23). Catalysed by orotidine-5'-phosphate decarboxylase: pyrF (AMOR_30740).

Reaction sequence 12 (genes listed for only part of it):
1) L-Glutamyl-tRNA(Glu) => (S)-4-Amino-5-oxopentanoate. Reaction R04109 (hemA_1), as in step 2 of reaction sequence 9.
2) (S)-4-Amino-5-oxopentanoate => 5-Aminolevulinate. Reaction R02272 (hemL2), as in step 3 of reaction sequence 9.
3) 5-Aminolevulinate => Porphobilinogen. Reaction R00036 (hemB), as in step 4 of reaction sequence 9.
4) Porphobilinogen => Hydroxymethylbilane. Reaction R00084 (hemC), as in step 5 of reaction sequence 9.
5) Hydroxymethylbilane => Uroporphyrinogen III. Reaction R03165. No gene is listed for this step.
6) Uroporphyrinogen III => Precorrin 2. 2 S-Adenosyl-L-methionine + Uroporphyrinogen III <=> 2 S-Adenosyl-L-homocysteine + Precorrin 2 (R03194, EC 2.1.1.107). Catalysed by uroporphyrin-III C-methyltransferase / precorrin-2 dehydrogenase / sirohydrochlorin ferrochelatase: cysG3 (AMOR_01670).
7) Precorrin 2 => Sirohydrochlorin. Precorrin 2 + NAD+ <=> Sirohydrochlorin + NADH + H+ (R03947, EC 1.3.1.76). Catalysed by uroporphyrin-III C-methyltransferase / precorrin-2 dehydrogenase / sirohydrochlorin ferrochelatase: cysG3.
8) Sirohydrochlorin => Siroheme. Siroheme + 2 H+ <=> Fe2+ + Sirohydrochlorin (R02864, EC 4.99.1.4). Catalysed by uroporphyrin-III C-methyltransferase / precorrin-2 dehydrogenase / sirohydrochlorin ferrochelatase: cysG3.

Reaction sequence 13 (genes listed for only part of it):
1) L-Glutamyl-tRNA(Glu) => (S)-4-Amino-5-oxopentanoate. Reaction R04109 (hemA_1), as in step 2 of reaction sequence 9.
2) (S)-4-Amino-5-oxopentanoate => 5-Aminolevulinate. Reaction R02272 (hemL2), as in step 3 of reaction sequence 9.
3) 5-Aminolevulinate => Porphobilinogen. Reaction R00036 (hemB), as in step 4 of reaction sequence 9.
4) Porphobilinogen => Hydroxymethylbilane. Reaction R00084 (hemC), as in step 5 of reaction sequence 9.
5) Hydroxymethylbilane => Uroporphyrinogen III. Reaction R03165. No gene is listed for this step.
6) Uroporphyrinogen III => Coproporphyrinogen III. Reaction R03197 (hemE), as in step 7 of reaction sequence 9.
7) Coproporphyrinogen III => Coproporphyrin III. Coproporphyrinogen III + 3 Oxygen <=> Coproporphyrin III + 3 Hydrogen peroxide (R04178, EC 1.3.3.15). Catalysed by protoporphyrinogen/coproporphyrinogen III oxidase: AMOR_32300.
8) Coproporphyrin III => Fe-coproporphyrin III. Fe-coproporphyrin III + 2 H+ <=> Coproporphyrin III + Fe2+ (R11329, EC 4.99.1.9). Catalysed by protoporphyrin/coproporphyrin ferrochelatase: hemH.
9) Fe-coproporphyrin III => Heme. Reaction R11522. No gene is listed for this step.

Reaction sequence 14 (genes listed for only part of it):
1) Sulfur-carrier protein => Adenylyl-[sulfur-carrier protein]. Reaction R07459. No gene is listed for this step.
2) Adenylyl-[sulfur-carrier protein] => Thiocarboxy-[sulfur-carrier protein]. Reaction R07461. No gene is listed for this step.
3) New starting compound: Glycine => Iminoglycine. Glycine + Oxygen <=> Iminoglycine + Hydrogen peroxide (R07463, EC 1.4.3.19). Catalysed by glycine oxidase: AMOR_26700.
4) 1-Deoxy-D-xylulose 5-phosphate + Iminoglycine + Thiocarboxy-[sulfur-carrier protein] => 2-[(2R,5Z)-2-Carboxy-4-methylthiazol-5(2H)-ylidene]ethyl phosphate. 1-Deoxy-D-xylulose 5-phosphate + Iminoglycine + Thiocarboxy-[sulfur-carrier protein] <=> 2-[(2R,5Z)-2-Carboxy-4-methylthiazol-5(2H)-ylidene]ethyl phosphate + Sulfur-carrier protein + 2 H2O (R10247, EC 2.8.1.10). Catalysed by thiazole synthase: thiG (AMOR_07760).
5) 2-[(2R,5Z)-2-Carboxy-4-methylthiazol-5(2H)-ylidene]ethyl phosphate => 2-(2-Carboxy-4-methylthiazol-5-yl)ethyl phosphate. Reaction R09977. No gene is listed for this step.
6) New starting compound: Aminoimidazole ribotide => 4-Amino-2-methyl-5-(phosphooxymethyl)pyrimidine. Aminoimidazole ribotide + S-Adenosyl-L-methionine <=> 4-Amino-2-methyl-5-(phosphooxymethyl)pyrimidine + 5'-Deoxyadenosine + L-Methionine + Formate + CO (R03472, EC 4.1.99.17). Catalysed by phosphomethylpyrimidine synthase: thiC (AMOR_54980).
7) 4-Amino-2-methyl-5-(phosphooxymethyl)pyrimidine => 4-Amino-5-hydroxymethyl-2-methylpyrimidine diphosphate. ATP + 4-Amino-2-methyl-5-(phosphooxymethyl)pyrimidine <=> ADP + 4-Amino-5-hydroxymethyl-2-methylpyrimidine diphosphate (R04509, EC 2.7.4.7). Catalysed by hydroxymethylpyrimidine/phosphomethylpyrimidine kinase: AMOR_00250.
8) 4-Amino-5-hydroxymethyl-2-methylpyrimidine diphosphate + 2-(2-Carboxy-4-methylthiazol-5-yl)ethyl phosphate => Thiamin monophosphate. 4-Amino-5-hydroxymethyl-2-methylpyrimidine diphosphate + 2-(2-Carboxy-4-methylthiazol-5-yl)ethyl phosphate <=> Thiamin monophosphate + Diphosphate + CO2 (R10712, EC 2.5.1.3). Catalysed by thiamine-phosphate pyrophosphorylase: thiE (AMOR_07710), AMOR_25940.
9) Thiamin monophosphate => Thiamin diphosphate. ATP + Thiamin monophosphate <=> ADP + Thiamin diphosphate (R00617, EC 2.7.4.16). Catalysed by thiamine-monophosphate kinase: thiL (AMOR_24670).

Reaction sequence 15 (genes listed for only part of it):
1) D-Erythrose 4-phosphate <=> 4-Phospho-D-erythronate. Reaction R01825. No gene is listed for this step.
2) 4-Phospho-D-erythronate <=> 2-Oxo-3-hydroxy-4-phosphobutanoate. Reaction R04210. No gene is listed for this step.
3) 2-Oxo-3-hydroxy-4-phosphobutanoate <=> O-Phospho-4-hydroxy-L-threonine. O-Phospho-4-hydroxy-L-threonine + 2-Oxoglutarate <=> 2-Oxo-3-hydroxy-4-phosphobutanoate + L-Glutamate (R05085, EC 2.6.1.52). Catalysed by phosphoserine aminotransferase: serC (AMOR_50440).
4) O-Phospho-4-hydroxy-L-threonine => 2-Amino-3-oxo-4-phosphonooxybutyrate. O-Phospho-4-hydroxy-L-threonine + NAD+ <=> 2-Amino-3-oxo-4-phosphonooxybutyrate + NADH + H+ (R05681, EC 1.1.1.262). Catalysed by 4-hydroxythreonine-4-phosphate dehydrogenase: pdxA (AMOR_24840).
5) 2-Amino-3-oxo-4-phosphonooxybutyrate => 3-Amino-2-oxopropyl phosphate. 2-Amino-3-oxo-4-phosphonooxybutyrate <=> 3-Amino-2-oxopropyl phosphate + CO2 (R07406, EC 1.1.1.262). Catalysed by 4-hydroxythreonine-4-phosphate dehydrogenase: pdxA.
6) 3-Amino-2-oxopropyl phosphate => Pyridoxine phosphate. 3-Amino-2-oxopropyl phosphate + 1-Deoxy-D-xylulose 5-phosphate <=> Pyridoxine phosphate + Orthophosphate + 2 H2O (R05838, EC 2.6.99.2). Catalysed by pyridoxine 5-phosphate synthase: pdxJ (AMOR_53460).
7) Pyridoxine phosphate => Pyridoxal phosphate. Reaction R00278. No gene is listed for this step.

Reaction sequence 16 (genes listed for only part of it):
1) Tetrahydrofolate => 5,10-Methylenetetrahydrofolate. 5,10-Methylenetetrahydrofolate + Glycine + H2O <=> Tetrahydrofolate + L-Serine (R00945, EC 2.1.2.1). Catalysed by glycine hydroxymethyltransferase: glyA (AMOR_48730).
2) 5,10-Methylenetetrahydrofolate <=> 5,10-Methenyltetrahydrofolate. 5,10-Methylenetetrahydrofolate + NADP+ <=> 5,10-Methenyltetrahydrofolate + NADPH (R01220, EC 1.5.1.5). Catalysed by methylenetetrahydrofolate dehydrogenase (NADP+) / methenyltetrahydrofolate cyclohydrolase: folD (AMOR_51420).
3) 5,10-Methenyltetrahydrofolate <=> 10-Formyltetrahydrofolate. 5,10-Methenyltetrahydrofolate + H2O <=> 10-Formyltetrahydrofolate + H+ (R01655, EC 3.5.4.9). Catalysed by methylenetetrahydrofolate dehydrogenase (NADP+) / methenyltetrahydrofolate cyclohydrolase: folD.
4) 10-Formyltetrahydrofolate => Tetrahydrofolate. Reaction R00943. No gene is listed for this step.

Reaction sequence 17 (genes listed for only part of it):
1) Chorismate => 3-[(1-Carboxyvinyl)oxy]benzoate. Reaction R10666. No gene is listed for this step.
2) 3-[(1-Carboxyvinyl)oxy]benzoate => 6-Amino-6-deoxyfutalosine. S-Adenosyl-L-methionine + 3-[(1-Carboxyvinyl)oxy]benzoate + H2O <=> 6-Amino-6-deoxyfutalosine + L-Methionine + HCO3- (R10667, EC 2.5.1.120). Catalysed by aminodeoxyfutalosine synthase: mqnE (AMOR_20960).
3) 6-Amino-6-deoxyfutalosine => Dehypoxanthine futalosine. Reaction R10668. No gene is listed for this step.
4) Dehypoxanthine futalosine => Cyclic dehypoxanthine futalosine. Dehypoxanthine futalosine + S-Adenosyl-L-methionine <=> Cyclic dehypoxanthine futalosine + 5'-Deoxyadenosine + L-Methionine (R08588, EC 1.21.98.1). Catalysed by cyclic dehypoxanthinyl futalosine synthase: AMOR_20970.
5) Cyclic dehypoxanthine futalosine => 1,4-Dihydroxy-6-naphthoate. Cyclic dehypoxanthine futalosine <=> 1,4-Dihydroxy-6-naphthoate + Glycerone (R08589, EC 4.1.99.29). Catalysed by 5,8-dihydroxy-2-naphthoate synthase: mqnD (AMOR_03420).

Reaction sequence 18 (genes listed for only part of it):
1) Octanoyl-[acp] => [Lipoyl-carrier protein E2]-N6-octanoyl-L-lysine. Reaction R12427. No gene is listed for this step.
2) [Lipoyl-carrier protein E2]-N6-octanoyl-L-lysine => Enzyme N6-(dihydrolipoyl)lysine. [Lipoyl-carrier protein E2]-N6-octanoyl-L-lysine + [Fe-S] cluster scaffold protein carrying a [4Fe-4S]2+ cluster + 2 S-Adenosyl-L-methionine + 2 Reduced [2Fe-2S] ferredoxin + 8 H+ <=> Enzyme N6-(dihydrolipoyl)lysine + [Fe-S] cluster scaffold protein + 2 Hydrogen sulfide + 4 Fe2+ + 2 L-Methionine + 2 5'-Deoxyadenosine + 2 Oxidized [2Fe-2S] ferredoxin (R12423, EC 2.8.1.8). Catalysed by lipoyl synthase: lipA (AMOR_56780).
3) From the substrate of step 1: Octanoyl-[acp] => [Glycine cleavage system H]-N6-octanoyl-L-lysine. Reaction R12428. No gene is listed for this step.
4) [Glycine cleavage system H]-N6-octanoyl-L-lysine => Dihydrolipoylprotein. [Glycine cleavage system H]-N6-octanoyl-L-lysine + [Fe-S] cluster scaffold protein carrying a [4Fe-4S]2+ cluster + 2 S-Adenosyl-L-methionine + 2 Reduced [2Fe-2S] ferredoxin + 8 H+ <=> Dihydrolipoylprotein + [Fe-S] cluster scaffold protein + 2 Hydrogen sulfide + 4 Fe2+ + 2 L-Methionine + 2 5'-Deoxyadenosine + 2 Oxidized [2Fe-2S] ferredoxin (R12424, EC 2.8.1.8). Catalysed by lipoyl synthase: lipA.

Further reactions:
* 4-Hydroxybenzoate + all-trans-Polyprenyl diphosphate => 4-Hydroxy-3-polyprenylbenzoate. all-trans-Polyprenyl diphosphate + 4-Hydroxybenzoate <=> 4-Hydroxy-3-polyprenylbenzoate + Diphosphate (R05000, EC 2.5.1.39). Catalysed by 4-hydroxybenzoate polyprenyltransferase: ubiA (AMOR_20990).
* 4-Hydroxy-3-polyprenylbenzoate => 2-Polyprenylphenol. 2-Polyprenylphenol + CO2 <=> 4-Hydroxy-3-polyprenylbenzoate (R04985, EC 4.1.1.98). Catalysed by 4-hydroxy-3-polyprenylbenzoate decarboxylase: AMOR_20930; flavin prenyltransferase: ubiX (AMOR_20950).
* Cob(II)yrinate a,c diamide => Adenosyl cobyrinate a,c diamide. 2 ATP + 2 Cob(II)yrinate a,c diamide + [Reduced NADPH---hemoprotein reductase] <=> 2 Triphosphate + 2 Adenosyl cobyrinate a,c diamide + [Oxidized NADPH---hemoprotein reductase] (R12184, EC 2.5.1.17). Catalysed by cob(I)alamin adenosyltransferase: AMOR_11880.
* D-Fructose 6-phosphate => D-Mannose 6-phosphate. D-Mannose 6-phosphate <=> D-Fructose 6-phosphate (R00772, EC 5.3.1.8). Catalysed by mannose-6-phosphate isomerase: AMOR_53730.
* D-Mannose 1-phosphate => GDP-mannose. GTP + D-Mannose 1-phosphate <=> Diphosphate + GDP-mannose (R00885, EC 2.7.7.13). Catalysed by mannose-1-phosphate guanylyltransferase: AMOR_16010.
* 6-(Hydroxymethyl)-7,8-dihydropterin => Dihydropteroate. 6-(Hydroxymethyl)-7,8-dihydropterin + 4-Aminobenzoate <=> Dihydropteroate + H2O (R03066, EC 2.5.1.15). Catalysed by dihydropteroate synthase: folP (AMOR_53420).
* 6-Hydroxymethyl-7,8-dihydropterin diphosphate => Dihydropteroate. 6-Hydroxymethyl-7,8-dihydropterin diphosphate + 4-Aminobenzoate <=> Diphosphate + Dihydropteroate (R03067, EC 2.5.1.15). Catalysed by dihydropteroate synthase: folP.
* Dihydropteroate => Dihydrofolate. ATP + Dihydropteroate + L-Glutamate <=> ADP + Orthophosphate + Dihydrofolate (R02237, EC 6.3.2.12, 6.3.2.17). Catalysed by dihydrofolate synthase / folylpolyglutamate synthase: folC (AMOR_51620).
* D-Glucose 1-phosphate => UDP-glucose. UTP + D-Glucose 1-phosphate <=> Diphosphate + UDP-glucose (R00289, EC 2.7.7.9). Catalysed by UTP--glucose-1-phosphate uridylyltransferase: AMOR_11790.
* UDP-glucose => UDP-glucuronate. UDP-glucose + H2O + 2 NAD+ <=> UDP-glucuronate + 2 NADH + 2 H+ (R00286, EC 1.1.1.22). Catalysed by UDPglucose 6-dehydrogenase: ugd_1 (AMOR_10850), ugd_2 (AMOR_24510).
* 8-Amino-7-(carboxyamino)nonanoate => Dethiobiotin. 8-Amino-7-(carboxyamino)nonanoate + ATP <=> Dethiobiotin + ADP + Orthophosphate (R12934, EC 6.3.3.3). Catalysed by dethiobiotin synthetase: bioD.
* Fe-coproporphyrin III => Heme. Fe-coproporphyrin III + 2 S-Adenosyl-L-methionine <=> Heme + 2 CO2 + 2 5'-Deoxyadenosine + 2 L-Methionine (R12002, EC 1.3.98.6). Catalysed by AdoMet-dependent heme synthase: AMOR_10410.
* L-Glutamate => gamma-L-Glutamyl-L-cysteine. ATP + L-Glutamate + L-Cysteine <=> ADP + Orthophosphate + gamma-L-Glutamyl-L-cysteine (R00894, EC 6.3.2.2). Catalysed by glutamate---cysteine ligase: gshA (AMOR_17260).
* Chorismate => 4-Amino-4-deoxychorismate. Chorismate + L-Glutamine <=> 4-Amino-4-deoxychorismate + L-Glutamate (R01716, EC 2.6.1.85). Catalysed by para-aminobenzoate synthetase / 4-amino-4-deoxychorismate lyase: AMOR_26170.
* 4-Amino-4-deoxychorismate => 4-Aminobenzoate. 4-Amino-4-deoxychorismate <=> 4-Aminobenzoate + Pyruvate (R05553, EC 4.1.3.38). Catalysed by para-aminobenzoate synthetase / 4-amino-4-deoxychorismate lyase: AMOR_26170.
* Heme O => Heme A. Heme O + H2O + 2 Acceptor <=> Heme A + 2 Reduced acceptor (R07412, EC 1.17.99.9). Catalysed by heme a synthase: AMOR_27470.
* GTP => 7,8-Dihydroneopterin 3'-triphosphate. GTP + H2O <=> 7,8-Dihydroneopterin 3'-triphosphate + Formate (R00424, EC 3.5.4.16). Catalysed by GTP cyclohydrolase IA: folE1 (AMOR_40830).
* 7,8-Dihydroneopterin 3'-triphosphate => 6-Pyruvoyltetrahydropterin. 7,8-Dihydroneopterin 3'-triphosphate <=> 6-Pyruvoyltetrahydropterin + Triphosphate (R04286, EC 4.2.3.12). Catalysed by 6-pyruvoyltetrahydropterin/6-carboxytetrahydropterin synthase: AMOR_07690, AMOR_57950.
* 4-Methyl-5-(2-phosphooxyethyl)thiazole + 4-Amino-5-hydroxymethyl-2-methylpyrimidine diphosphate => Thiamin monophosphate. 4-Amino-5-hydroxymethyl-2-methylpyrimidine diphosphate + 4-Methyl-5-(2-phosphooxyethyl)thiazole <=> Diphosphate + Thiamin monophosphate (R03223, EC 2.5.1.3). Catalysed by thiamine-phosphate pyrophosphorylase: thiE, AMOR_25940.
* NAD+ => NADP+. ATP + NAD+ <=> ADP + NADP+ (R00104, EC 2.7.1.23). Catalysed by NAD+ kinase: nadK (AMOR_33910).
* Tetrahydrofolate <=> THF-L-glutamate. ATP + Tetrahydrofolate + L-Glutamate <=> ADP + Orthophosphate + THF-L-glutamate (R00942, EC 6.3.2.17). Catalysed by dihydrofolate synthase / folylpolyglutamate synthase: folC.
* Thiamine => 5-(2-Hydroxyethyl)-4-methylthiazole + 4-Amino-5-hydroxymethyl-2-methylpyrimidine. Thiamine + H2O <=> 4-Amino-5-hydroxymethyl-2-methylpyrimidine + 5-(2-Hydroxyethyl)-4-methylthiazole + H+ (R02133, EC 3.5.99.2). Catalysed by thiaminase (transcriptional activator TenA): AMOR_41100.
* 4-Amino-5-hydroxymethyl-2-methylpyrimidine => 4-Amino-2-methyl-5-(phosphooxymethyl)pyrimidine. ATP + 4-Amino-5-hydroxymethyl-2-methylpyrimidine <=> ADP + 4-Amino-2-methyl-5-(phosphooxymethyl)pyrimidine (R03471, EC 2.7.1.49). Catalysed by hydroxymethylpyrimidine/phosphomethylpyrimidine kinase: AMOR_00250.
* Enzyme N6-(dihydrolipoyl)lysine <=> Enzyme N6-(lipoyl)lysine. Enzyme N6-(dihydrolipoyl)lysine + NAD+ <=> Enzyme N6-(lipoyl)lysine + NADH + H+ (R07618, EC 1.8.1.4). Catalysed by dihydrolipoyl dehydrogenase: AMOR_56680.
* L-Methionine => S-Adenosyl-L-methionine. Orthophosphate + Diphosphate + S-Adenosyl-L-methionine <=> ATP + L-Methionine + H2O (R00177, EC 2.5.1.6). Catalysed by S-adenosylmethionine synthetase: metK_1 (AMOR_13760), metK_2 (AMOR_26860).
* Nicotinamide => Nicotinate. Nicotinamide + H2O <=> Nicotinate + Ammonia (R01268, EC 3.5.1.19). Catalysed by nicotinamidase/pyrazinamidase: AMOR_52290.
* Nicotinate => Nicotinate D-ribonucleotide. Nicotinate D-ribonucleotide + Diphosphate + ADP + Orthophosphate <=> Nicotinate + 5-Phospho-alpha-D-ribose 1-diphosphate + ATP + H2O + H+ (R01724, EC 6.3.4.21). Catalysed by nicotinate phosphoribosyltransferase: pncB (AMOR_12790), AMOR_15740.
* Cob(I)alamin => Cobamide coenzyme. ATP + Cob(I)alamin <=> Triphosphate + Cobamide coenzyme (R01492, EC 2.5.1.17). Catalysed by cob(I)alamin adenosyltransferase: AMOR_11880.
* Biopterin => Tetrahydrobiopterin. Tetrahydrobiopterin + 2 NADP+ <=> Biopterin + 2 NADPH + 2 H+ (R01812, EC 1.5.1.33). Catalysed by pteridine reductase: ptr1 (AMOR_11890).
* 3-(4-Hydroxyphenyl)pyruvate => Homogentisate. 3-(4-Hydroxyphenyl)pyruvate + Oxygen <=> Homogentisate + CO2 (R02521, EC 1.13.11.27). Catalysed by 4-hydroxyphenylpyruvate dioxygenase: AMOR_38270.
* L-Cysteine => [Enzyme]-S-sulfanylcysteine. [Enzyme]-cysteine + L-Cysteine <=> [Enzyme]-S-sulfanylcysteine + L-Alanine (R07460, EC 2.8.1.7). Catalysed by cysteine desulfurase: iscS (AMOR_32370), AMOR_38100.
* Biopterin => 7,8-Dihydrobiopterin. 7,8-Dihydrobiopterin + NADP+ <=> Biopterin + NADPH + H+ (R12644, EC 1.5.1.33). Catalysed by pteridine reductase: ptr1.
* 7,8-Dihydrobiopterin => Tetrahydrobiopterin. Tetrahydrobiopterin + NADP+ <=> 7,8-Dihydrobiopterin + NADPH + H+ (R11765, EC 1.5.1.33). Catalysed by pteridine reductase: ptr1.
* THF-polyglutamate <=> THF-polyglutamate. ATP + THF-polyglutamate(n) + L-Glutamate <=> ADP + Orthophosphate + THF-polyglutamate(n+1) (R04241, EC 6.3.2.17). Catalysed by dihydrofolate synthase / folylpolyglutamate synthase: folC.

This pathway is Biosynthesis of cofactors - Anaeromyxobacter oryzae.
KEGG pathway aory01240
Class: Pathway map

Modules complete in this genome:
* Adenine ribonucleotide biosynthesis, IMP => ADP,ATP (M00049)
* Pyrimidine ribonucleotide biosynthesis, UMP => UDP/UTP,CDP/CTP (M00052)
* NAD biosynthesis, aspartate => quinolinate => NAD (M00115)
* Pantothenate biosynthesis, valine/L-aspartate => pantothenate (M00119)
* Coenzyme A biosynthesis, pantothenate => CoA (M00120)
* Biotin biosynthesis, pimeloyl-ACP/CoA => biotin (M00123)
* Pimeloyl-ACP biosynthesis, BioC-BioH pathway, malonyl-ACP => pimeloyl-ACP (M00572)
* Molybdenum cofactor biosynthesis, GTP => molybdenum cofactor (M00880)
